Aminosugar metabolism in Veillonella montpellierensis DSM 17217
Subsystem of AGORA2 Veillonella montpellierensis DSM 17217, a genome-scale metabolic model of Veillonella montpellierensis DSM 17217, version 2.01. It holds 10 reactions and 12 genes.

reaction | equation | compartment | EC | gene rule | PMID
Glutamine-Fructose-6-Phosphate Transaminase | D-Fructose 6-phosphate + L-glutamine => D-Glucosamine 6-phosphate + L-glutamate | cytosol | 2.6.1.16 | K357_RS0100735 | -
UDP-N-Acetylglucosamine Diphosphorylase | N-Acetyl-D-glucosamine 1-phosphate + H+ + UTP => Diphosphate + UDP-N-acetyl-alpha-D-glucosamine(2-) | cytosol | 2.7.7.23 | K357_RS0104230 and K357_RS0104230 | -
UDP-N-acetylglucosamine 2-epimerase | UDP-N-acetyl-alpha-D-glucosamine(2-) <=> UDP-N-acetyl-D-mannosamine | cytosol | 5.1.3.14 | K357_RS0108185 or K357_RS0104050 | -
beta-1,4-N-acetylmannosaminyltransferase | UDP-N-acetyl-D-mannosamine + Undecaprenyl diphospho N-acetyl-glucosamine <=> N-Acetyl-beta-D-mannosaminyl-1,4-N-acetyl-D- glucosaminyldiphosphoundecaprenol + H+ + UDP | cytosol | 2.4.1.187 | K357_RS0102210 | -
UDP-N-acetyl-D-glucosamine 2-epimerase (Hydrolysis) | H2O + UDP-N-acetyl-alpha-D-glucosamine(2-) <=> N-acetyl-D-mannosamine + H+ + UDP | cytosol | 3.2.1.183, 5.1.3.14, 5.1.3.7 | K357_RS0104050 or K357_RS0108185 | -
N-acetylneuraminate synthase | N-acetyl-D-mannosamine + H2O + Phosphoenolpyruvate => N-acetylneuraminate + phosphate | cytosol | 2.5.1.56, 4.1.3.19 | K357_RS0104055 | -
CMP Sialic Acid Synthase | N-acetylneuraminate + CTP => CMP-N-acetyl-beta-neuraminate(2-) + Diphosphate | cytosol | 2.7.7.43 | K357_RS0104045 | -
UDP-N-Acetylglucosamine 4-Epimerase | UDP-N-acetyl-alpha-D-glucosamine(2-) <=> UDP-N-acetyl-D-galactosamine(2-) | cytosol | 5.1.3.7 | K357_RS0100615 or K357_RS0100600 | -
UDP-N-acetylglucosamine acyltransferase | (R)-3-Hydroxytetradecanoyl-[acyl-carrier protein] + UDP-N-acetyl-alpha-D-glucosamine(2-) <=> acyl carrier protein + UDP-3-O-(3-hydroxytetradecanoyl)-N-acetylglucosamine | cytosol | 2.3.1.129 | K357_RS0107650 or K357_RS0103545 | -
UDP-N-acetylglucosamine 1-carboxyvinyltransferase (EC 2.5.1.7) | Phosphoenolpyruvate + UDP-N-acetyl-alpha-D-glucosamine(2-) <=> phosphate + UDP-N-acetyl-3-O-(1-carboxyvinyl)-D-glucosamine | cytosol | 2.5.1.7 | K357_RS0107565 | -

Genes: K357_RS0104055, K357_RS0104045, K357_RS0100735, K357_RS0102210, K357_RS0108185, K357_RS0104050, K357_RS0100615, K357_RS0100600, K357_RS0107650, K357_RS0103545, K357_RS0107565, K357_RS0104230